A KEGG organism pathway
Organism: Bordetella parapertussis Bpp5 (Prokaryotes > Bacteria > Betaproteobacteria > Bordetella)
Projected from a reference pathway through KEGG orthologs, so not all of it need apply to this organism.
Only part of this genome's gene assignments is listed here.

[Reaction sequence 1 (genes listed for only part of it)]
Step 1: L-Glutamate => 4-Aminobutanoate. Reaction R00261.
Step 2: 4-Aminobutanoate <=> Succinate semialdehyde. 4-Aminobutanoate + 2-Oxoglutarate <=> Succinate semialdehyde + L-Glutamate (R01648, EC 2.6.1.19). Catalysed by 4-aminobutyrate aminotransferase: goaG (BN117_1510); 4-aminobutyrate aminotransferase / (S)-3-amino-2-methylpropionate transaminase / 5-aminovalerate transaminase: BN117_1757. Alternatively: 4-Aminobutanoate + Pyruvate <=> Succinate semialdehyde + L-Alanine (R10178, EC 2.6.1.96). Catalysed by 4-aminobutyrate---pyruvate transaminase: BN117_1750.
Step 3: Succinate semialdehyde => Succinate. Succinate semialdehyde + NAD+ + H2O <=> Succinate + NADH + H+ (R00713, EC 1.2.1.16). Catalysed by succinate-semialdehyde dehydrogenase / glutarate-semialdehyde dehydrogenase: BN117_0040, gabD (BN117_1509). Alternatively: Succinate semialdehyde + NADP+ + H2O <=> Succinate + NADPH + H+ (R00714, EC 1.2.1.16, 1.2.1.79). Catalysed by succinate-semialdehyde dehydrogenase / glutarate-semialdehyde dehydrogenase: BN117_0040, gabD.

[Further reactions]
  L-Glutamate <=> Ammonia + 2-Oxoglutarate. L-Glutamate + NAD+ + H2O <=> 2-Oxoglutarate + Ammonia + NADH + H+ (R00243, EC 1.4.1.3). Catalysed by glutamate dehydrogenase (NAD(P)+): gdhA (BN117_2479).
  L-Glutamate <=> Ammonia + 2-Oxoglutarate. L-Glutamate + NADP+ + H2O <=> 2-Oxoglutarate + Ammonia + NADPH + H+ (R00248, EC 1.4.1.13, 1.4.1.3, 1.4.1.4). Catalysed by glutamate dehydrogenase (NAD(P)+): gdhA; glutamate dehydrogenase (NADP+): gdhA (BN117_4136); glutamate synthase (NADPH) large chain: gltB (BN117_4386); glutamate synthase (NADPH) small chain: BN117_4387.
  L-Glutamine + 2-Oxoglutarate => L-Glutamate. 2 L-Glutamate + NADP+ <=> L-Glutamine + 2-Oxoglutarate + NADPH + H+ (R00114, EC 1.4.1.13). Catalysed by glutamate synthase (NADPH) large chain: gltB; glutamate synthase (NADPH) small chain: BN117_4387.
  L-Glutamine => Ammonia + L-Glutamate. L-Glutamine + H2O <=> L-Glutamate + Ammonia (R00256, EC 6.3.5.5). Catalysed by carbamoyl-phosphate synthase large subunit: carB (BN117_3421); carbamoyl-phosphate synthase small subunit: carA (BN117_3422).
  L-Glutamine => Carbamoyl phosphate. 2 ATP + L-Glutamine + HCO3- + H2O <=> 2 ADP + Orthophosphate + L-Glutamate + Carbamoyl phosphate (R00575, EC 6.3.5.5). Catalysed by carbamoyl-phosphate synthase large subunit: carB; carbamoyl-phosphate synthase small subunit: carA.
  L-Glutamine => D-Glucosamine 6-phosphate. L-Glutamine + D-Fructose 6-phosphate <=> L-Glutamate + D-Glucosamine 6-phosphate (R00768, EC 2.6.1.16). Catalysed by glutamine---fructose-6-phosphate transaminase (isomerizing): glmS (BN117_4348).
  L-Glutamine => 5-Phosphoribosylamine. 5-Phosphoribosylamine + Diphosphate + L-Glutamate <=> L-Glutamine + 5-Phospho-alpha-D-ribose 1-diphosphate + H2O (R01072, EC 2.4.2.14). Catalysed by amidophosphoribosyltransferase: purF (BN117_2433).
  (S)-1-Pyrroline-5-carboxylate <=> L-Glutamate. (S)-1-Pyrroline-5-carboxylate + NAD+ + 2 H2O <=> L-Glutamate + NADH + H+ (R00707, EC 1.2.1.88). Catalysed by RHH-type transcriptional regulator, proline utilization regulon repressor / proline dehydrogenase / delta 1-pyrroline-5-carboxylate dehydrogenase: putA (BN117_1904).
  (S)-1-Pyrroline-5-carboxylate <=> L-Glutamate. (S)-1-Pyrroline-5-carboxylate + NADP+ + 2 H2O <=> L-Glutamate + NADPH + H+ (R00708, EC 1.2.1.88). Catalysed by RHH-type transcriptional regulator, proline utilization regulon repressor / proline dehydrogenase / delta 1-pyrroline-5-carboxylate dehydrogenase: putA.
  L-Alanine => Pyruvate. L-Alanine + Glyoxylate <=> Pyruvate + Glycine (R00369, EC 2.6.1.44). Catalysed by alanine-glyoxylate transaminase / serine-glyoxylate transaminase / serine-pyruvate transaminase: BN117_4271.
  L-Aspartate <=> Oxaloacetate. L-Aspartate + 2-Oxoglutarate <=> Oxaloacetate + L-Glutamate (R00355, EC 2.6.1.1). Catalysed by aspartate aminotransferase: aatB (BN117_0645), aatA (BN117_3058), BN117_3133, aatB (BN117_3743).
  L-Asparagine => L-Aspartate. L-Asparagine + H2O <=> L-Aspartate + Ammonia (R00485, EC 3.5.1.1). Catalysed by L-asparaginase: ansB (BN117_0006); L-asparaginase / beta-aspartyl-peptidase: BN117_3227.
  L-Aspartate <=> D-Aspartate (R00491, EC 5.1.1.13). Catalysed by aspartate racemase: BN117_4151.
  L-Aspartate <=> L-Asparagine. ATP + L-Aspartate + L-Glutamine + H2O <=> AMP + Diphosphate + L-Asparagine + L-Glutamate (R00578, EC 6.3.5.4). Catalysed by asparagine synthase (glutamine-hydrolysing): wbmC (BN117_0140), BN117_0826.
  L-Aspartate => N6-(1,2-Dicarboxyethyl)-AMP. GTP + IMP + L-Aspartate <=> GDP + Orthophosphate + N6-(1,2-Dicarboxyethyl)-AMP (R01135, EC 6.3.4.4). Catalysed by adenylosuccinate synthase: purA (BN117_2917).
  N6-(1,2-Dicarboxyethyl)-AMP => Fumarate. N6-(1,2-Dicarboxyethyl)-AMP <=> Fumarate + AMP (R01083, EC 4.3.2.2). Catalysed by adenylosuccinate lyase: purB (BN117_1832).
  L-Aspartate => N-Carbamoyl-L-aspartate. Carbamoyl phosphate + L-Aspartate <=> Orthophosphate + N-Carbamoyl-L-aspartate (R01397, EC 2.1.3.2). Catalysed by aspartate carbamoyltransferase catalytic subunit: pyrB (BN117_1938), pyrB (BN117_4004).
  L-Aspartate => N-(L-Arginino)succinate. ATP + L-Citrulline + L-Aspartate <=> AMP + Diphosphate + N-(L-Arginino)succinate (R01954, EC 6.3.4.5). Catalysed by argininosuccinate synthase: argG (BN117_1866).
  N-(L-Arginino)succinate => Fumarate. N-(L-Arginino)succinate <=> Fumarate + L-Arginine (R01086, EC 4.3.2.1). Catalysed by argininosuccinate lyase: argH (BN117_2365), argH (BN117_3382).

Name of this pathway: Alanine, aspartate and glutamate metabolism - Bordetella parapertussis Bpp5
KEGG pathway bpar00250
Class: Metabolism > Amino acid metabolism
